3-chlorocatechol degradation I (ortho) in an organism or community that the file does not name
Subsystem of GCA_042849935.1 (dienerlab/2026_strain_course), a genome-scale metabolic model of an organism or community that the file does not name. It holds 3 reactions and 2 genes.

reaction | equation | compartment | EC | gene rule | PMID
rxn02141_c0: 3-oxoadipate:NAD+ oxidoreductase | H+ + NADH + Maleylacetate -> NAD + 3-Oxoadipate | cytosol | 1.3.1.32 | BAABZL010000001_1_3735 or BAABZL010000001_1_5798 | -
rxn02142_c0: 3-oxoadipate:NADP+ oxidoreductase | H+ + NADPH + Maleylacetate -> NADP + 3-Oxoadipate | cytosol | 1.3.1.32 | BAABZL010000001_1_3735 or BAABZL010000001_1_5798 | -
rxn16086_c0: maleylacetate reductase | H+ + NADH + 5-Methylmaleylacetate -> NAD + 2-Methyl-3-oxoadipate | cytosol | 1.3.1.32 | BAABZL010000001_1_3735 or BAABZL010000001_1_5798 | -